H. lacustris strain haep (asaldivar93/haematococcus_lacustris): G_Glyoxylate metabolism
Organism: an organism or community that the file does not name
7 reactions and 6 genes.

1. ATP citrate synthase (ATPCS)
   ATP + Citrate + CoA → Acetyl-CoA + ADP + Oxaloacetate + Phosphate  (cytoplasm)
   Genes: KAL6761489.1

2. Arylformamidase (FKYNH), EC 3.5.1.9
   H2O + L-Formylkynurenine → Formate + H+ + L-Kynurenine  (cytoplasm)
   Genes: KAL6748221.1

3. Formate--tetrahydrofolate ligase (FTHFL)
   ATP + Formate + 5,6,7,8-Tetrahydrofolate → 10-Formyltetrahydrofolate + ADP + Phosphate  (cytoplasm)
   Genes: KAL6747918.1

4. Isocitrate lyase (ICL), EC 4.1.3.1
   Isocitrate → Glyoxylate + Succinate  (mitochondrion)
   Genes: KAL6763474.1

5. Methenyltetrahydrofolate cyclohydrolase (MTHFCx), EC 1.5.1.15, 3.5.4.9
   10-Formyltetrahydrofolate + H+ → H2O + 5,10-Methenyltetrahydrofolate  (glyoxysome)
   Genes: KAL6759869.1

6. Oxalate decarboxylase (OXADCm), EC 4.1.1.2
   H+ + Oxalate → CO2 + Formate  (mitochondrion)

7. Phosphoglycolate phosphatase, glyoxysomal (PGLYCPx), EC 3.1.3.18
   2-Phosphoglycolate + H2O → Glycolate + Phosphate  (glyoxysome)
   Genes: KAL6748909.1

Genes: KAL6761489.1, KAL6748221.1, KAL6747918.1, KAL6763474.1, KAL6759869.1, KAL6748909.1